Pathway: Lysine degradation - Bifidobacterium breve JCM 7017
KEGG pathway bbrj00310
Organism: Bifidobacterium breve JCM 7017 (Prokaryotes > Bacteria > Actinomycetota > Bifidobacterium)
Projected from a reference pathway through KEGG orthologs, so not all of it need apply to this organism.
Class: Metabolism > Amino acid metabolism

[Reactions]
- Enzyme N6-(dihydrolipoyl)lysine => Enzyme N6-(lipoyl)lysine. Enzyme N6-(dihydrolipoyl)lysine + NAD+ <=> Enzyme N6-(lipoyl)lysine + NADH + H+ (R07618, EC 1.8.1.4). Catalysed by dihydrolipoyl dehydrogenase: B7017_0634.
- 4-Trimethylammoniobutanal => 4-Trimethylammoniobutanoate. 4-Trimethylammoniobutanal + NAD+ + H2O <=> 4-Trimethylammoniobutanoate + NADH + H+ (R03283, EC 1.2.1.3). Catalysed by aldehyde dehydrogenase (NAD+): B7017_0533.
